A KEGG organism pathway
Organism: Aurantimicrobium sp. INA4 (Prokaryotes > Bacteria > Actinomycetota > Aurantimicrobium)
Genes are placed on KEGG's reference pathway by orthology. The organism may not use every step.
Only part of this genome's gene assignments is listed here.

Reactions
- L-Selenocysteine => L-Selenocystathionine. O-Phosphorylhomoserine + L-Selenocysteine <=> L-Selenocystathionine + Orthophosphate (R04944, EC 2.5.1.48). Catalysed by cystathionine gamma-synthase: metB_1 (AINA4_09200), metB_2 (AINA4_10180).
- L-Selenomethionine => Selenomethionyl-tRNA(Met). ATP + L-Selenomethionine + tRNA(Met) <=> AMP + Diphosphate + Selenomethionyl-tRNA(Met) (R04773, EC 6.1.1.10). Catalysed by methionyl-tRNA synthetase: metG (AINA4_03380).
- L-Selenocysteine => L-Selenocystathionine. O-Succinyl-L-homoserine + L-Selenocysteine <=> L-Selenocystathionine + Succinate (R04946, EC 2.5.1.48). Catalysed by cystathionine gamma-synthase: metB_1, metB_2.
- Selenite => Hydrogen selenide. Hydrogen selenide + 3 NADP+ + 3 H2O <=> Selenite + 3 NADPH + 5 H+ (R03596, EC 1.8.1.9). Catalysed by thioredoxin reductase (NADPH): trxB (AINA4_15230).
- Methylselenic acid => Methaneselenol. 2 NADPH + 2 H+ + Methylselenic acid <=> 2 NADP+ + 2 H2O + Methaneselenol (R09372, EC 1.8.1.9). Catalysed by thioredoxin reductase (NADPH): trxB.

Name of this pathway: Selenocompound metabolism - Aurantimicrobium sp. INA4
KEGG pathway aut00450
Class: Metabolism > Metabolism of other amino acids
